One carbon pool by folate in an organism or community that the file does not name
Subsystem of bin15.mdl (vicru93/Community-scale-metabolic-modelling-in-AD), a genome-scale metabolic model of an organism or community that the file does not name. It holds 8 reactions and 11 genes.
The model file names no subsystems; reactions are grouped by the subsystem or pathway that their identifiers have in BiGG, VMH, KEGG or MetaCyc, so a group may be only a fragment of its pathway.

- NADP + 5-10-Methylenetetrahydrofolate <=> NADPH + 5-10-Methenyltetrahydrofolate in the cytosol. 5,10-methylenetetrahydrofolate:NADP+ oxidoreductase (EC 1.5.1.5), encoded by bin15_SPAdes_re-assembly_contigs.fa_assembly.RAST.CDS.1431.
- H2O + 5-10-Methenyltetrahydrofolate <=> H+ + 10-Formyltetrahydrofolate in the cytosol. 5,10-Methenyltetrahydrofolate 5-hydrolase(decyclizing) (EC 3.5.4.9), encoded by bin15_SPAdes_re-assembly_contigs.fa_assembly.RAST.CDS.1431.
- NH3 + 5-10-Methenyltetrahydrofolate => 2 H+ + 5-Formiminotetrahydrofolate in the cytosol. 5-Formiminotetrahydrofolate ammonia-lyase (cyclizing) (EC 4.3.1.4), encoded by bin15_SPAdes_re-assembly_contigs.fa_assembly.RAST.CDS.1430_mRNA and bin15_SPAdes_re-assembly_contigs.fa_assembly.RAST.CDS.1430.
- H2O + 5-10-Methenyltetrahydrofolate <=> H+ + 5-Formyltetrahydrofolate in the cytosol. S-Aminomethyldihydrolipoylprotein:(6S)-tetrahydrofolate aminomethyltransferase (ammonia-forming) (EC 2.1.2.10), encoded by bin15_SPAdes_re-assembly_contigs.fa_assembly.RAST.CDS.2058_mRNA and bin15_SPAdes_re-assembly_contigs.fa_assembly.RAST.CDS.2058.
- ATP + Formate + Tetrahydrofolate => ADP + Phosphate + 10-Formyltetrahydrofolate in the cytosol. Formate:tetrahydrofolate ligase (ADP-forming) (EC 6.3.4.3), encoded by bin15_SPAdes_re-assembly_contigs.fa_assembly.RAST.CDS.362 and bin15_SPAdes_re-assembly_contigs.fa_assembly.RAST.CDS.2811_mRNA and bin15_SPAdes_re-assembly_contigs.fa_assembly.RAST.CDS.362_mRNA and bin15_SPAdes_re-assembly_contigs.fa_assembly.RAST.CDS.2811.
- NADP + Tetrahydrofolate <=> NADPH + H+ + Dihydrofolate in the cytosol. 5,6,7,8-Tetrahydrofolate:NADP+ oxidoreductase (EC 1.5.1.3), encoded by bin15_SPAdes_re-assembly_contigs.fa_assembly.RAST.CDS.1345_mRNA and bin15_SPAdes_re-assembly_contigs.fa_assembly.RAST.CDS.1345.
- NADP + Dihydrofolate <=> NADPH + H+ + Folate in the cytosol. Dihydrofolate:NADP+ oxidoreductase (EC 1.5.1.3), encoded by bin15_SPAdes_re-assembly_contigs.fa_assembly.RAST.CDS.1345_mRNA and bin15_SPAdes_re-assembly_contigs.fa_assembly.RAST.CDS.1345.
- NADPH + H+ + 5-10-Methylenetetrahydrofolate => NADP + 5-Methyltetrahydrofolate in the cytosol. 5-methyltetrahydrofolate:NADP+ oxidoreductase (EC 1.5.1.20), no gene assigned.

Genes: bin15_SPAdes_re-assembly_contigs.fa_assembly.RAST.CDS.1431, bin15_SPAdes_re-assembly_contigs.fa_assembly.RAST.CDS.1430_mRNA, bin15_SPAdes_re-assembly_contigs.fa_assembly.RAST.CDS.1430, bin15_SPAdes_re-assembly_contigs.fa_assembly.RAST.CDS.362, bin15_SPAdes_re-assembly_contigs.fa_assembly.RAST.CDS.2811_mRNA, bin15_SPAdes_re-assembly_contigs.fa_assembly.RAST.CDS.362_mRNA, bin15_SPAdes_re-assembly_contigs.fa_assembly.RAST.CDS.2811, bin15_SPAdes_re-assembly_contigs.fa_assembly.RAST.CDS.2058_mRNA, bin15_SPAdes_re-assembly_contigs.fa_assembly.RAST.CDS.2058, bin15_SPAdes_re-assembly_contigs.fa_assembly.RAST.CDS.1345_mRNA, bin15_SPAdes_re-assembly_contigs.fa_assembly.RAST.CDS.1345